One subsystem of 2702.511 (emmamglass/bacterialvaginosis_interactions), a genome-scale metabolic model of Gardnerella vaginalis: 3 reactions and 2 genes.
The model file names no subsystems; reactions are grouped by the subsystem or pathway that their identifiers have in BiGG, VMH, KEGG or MetaCyc, so a group may be only a fragment of its pathway.
Identifiers like gvh:HMPREF9231_0976 are KEGG genes, often of other species, which seem to stand in for this genome's matching genes.

- Acetate + ATP <-> Acetylphosphate + ADP in the cytosol. Acetate Kinase (Ec:2.7.2.1) (EC 2.7.2.15), encoded by gvh:HMPREF9231_0976.
- Phosphate + Acetyl-CoA <-> CoA + Acetylphosphate in the cytosol. Acetyl-Coa:Phosphate Acetyltransferase (EC 2.3.1.8), encoded by gvh:HMPREF9231_0975.
- Cysteamine + O2 <-> Hypotaurine + H+ in the cytosol. Cysteamine:oxygen oxidoreductase (EC 1.13.11.19), no gene assigned.

Subsystem: Taurine and hypotaurine metabolism